One subsystem of irreversible_cochliobolus_maize_leaf_community (niazchebuet/mazie_CH), a genome-scale metabolic model of an organism or community that the file does not name: 31 reactions and 24 genes.
The model file names no subsystems; reactions are grouped by the subsystem or pathway that their identifiers have in BiGG, VMH, KEGG or MetaCyc, so a group may be only a fragment of its pathway.

1. ATP D-fructose-6-phosphate 1-phosphotransferase
   D-Fructose 6-Phosphate + ATP => D-Fructose 1,6-Bisphosphate + ADP  (q)
   Genes: GRMZM2G127717

2. formate NADP+ oxidoreductase (rev)
   H+ + NADPH + CO2 => NADP + Carboxyl-Group  (compartment p)
   Genes: GRMZM2G085078

3. formate NADP+ oxidoreductase (fwd)
   NADP + Carboxyl-Group => H+ + NADPH + CO2  (compartment p)
   Genes: GRMZM2G085078

4. methanol NAD+ oxidoreductase
   Methanol + NAD => Formaldehyde + NADH + H+  (q)
   Genes: GRMZM2G025882

5. Methanol oxygen oxidereductase (rev)
   Hydrogen Peroxide + Formaldehyde => Oxygen + Methanol  (q)

6. Methanol oxygen oxidereductase (fwd)
   Oxygen + Methanol => Hydrogen Peroxide + Formaldehyde  (q)

7. ATP D-fructose-6-phosphate 1-phosphotransferase
   ATP + D-Fructose 6-Phosphate => D-Fructose 1,6-Bisphosphate + ADP  (cytosol)
   Genes: GRMZM2G127717

8. D-Fructose-1,6-bisphosphate 1-phosphohydrolase
   H2O + D-Fructose 1,6-Bisphosphate => Orthophosphate + D-Fructose 6-Phosphate  (cytosol)
   Genes: GRMZM2G322953

9. D-fructose-1,6-bisphosphate D-glyceraldehyde-3-phosphate-lyase (glycerone-phosphate-forming) (fwd)
   D-Fructose 1,6-Bisphosphate => Dihydroxy-Acetone-Phosphate + D-Glyceraldehyde 3-Phosphate  (cytosol)
   Genes: GRMZM2G089365 or GRMZM2G046284 or GRMZM2G057823 or GRMZM2G066024 or GRMZM2G097638 or GRMZM2G097636 or GRMZM5G844329 or GRMZM2G353125 or IDP1438 or GRMZM2G345493 or GRMZM2G069195 or GRMZM2G431708 or GRMZM2G074454 or GRMZM2G088114 or GRMZM2G407406 or GRMZM2G155253 or ald1

10. D-fructose-1,6-bisphosphate D-glyceraldehyde-3-phosphate-lyase (glycerone-phosphate-forming) (rev)
   Dihydroxy-Acetone-Phosphate + D-Glyceraldehyde 3-Phosphate => D-Fructose 1,6-Bisphosphate  (cytosol)
   Genes: GRMZM2G089365 or GRMZM2G046284 or GRMZM2G057823 or GRMZM2G066024 or GRMZM2G097638 or GRMZM2G097636 or GRMZM5G844329 or GRMZM2G353125 or IDP1438 or GRMZM2G345493 or GRMZM2G069195 or GRMZM2G431708 or GRMZM2G074454 or GRMZM2G088114 or GRMZM2G407406 or GRMZM2G155253 or ald1

11. ATP D-fructose-6-phosphate 1-phosphotransferase
   ATP + D-Fructose 6-Phosphate => D-Fructose 1,6-Bisphosphate + ADP  (d)
   Genes: GRMZM2G127717

12. D-Fructose-1,6-bisphosphate 1-phosphohydrolase
   H2O + D-Fructose 1,6-Bisphosphate => Orthophosphate + D-Fructose 6-Phosphate  (d)
   Genes: GRMZM2G322953

13. D-fructose-1,6-bisphosphate D-glyceraldehyde-3-phosphate-lyase (glycerone-phosphate-forming) (fwd)
   D-Fructose 1,6-Bisphosphate => Dihydroxy-Acetone-Phosphate + D-Glyceraldehyde 3-Phosphate  (d)
   Genes: GRMZM2G089365 or GRMZM2G046284 or GRMZM2G057823 or GRMZM2G066024 or GRMZM2G097638 or GRMZM2G097636 or GRMZM5G844329 or GRMZM2G353125 or IDP1438 or GRMZM2G345493 or GRMZM2G069195 or GRMZM2G431708 or GRMZM2G074454 or GRMZM2G088114 or GRMZM2G407406 or GRMZM2G155253 or ald1

14. D-fructose-1,6-bisphosphate D-glyceraldehyde-3-phosphate-lyase (glycerone-phosphate-forming) (rev)
   Dihydroxy-Acetone-Phosphate + D-Glyceraldehyde 3-Phosphate => D-Fructose 1,6-Bisphosphate  (d)
   Genes: GRMZM2G089365 or GRMZM2G046284 or GRMZM2G057823 or GRMZM2G066024 or GRMZM2G097638 or GRMZM2G097636 or GRMZM5G844329 or GRMZM2G353125 or IDP1438 or GRMZM2G345493 or GRMZM2G069195 or GRMZM2G431708 or GRMZM2G074454 or GRMZM2G088114 or GRMZM2G407406 or GRMZM2G155253 or ald1

15. D-Fructose-1,6-bisphosphate 1-phosphohydrolase
   D-Fructose 1,6-Bisphosphate + H2O => Orthophosphate + D-Fructose 6-Phosphate  (compartment p)
   Genes: GRMZM2G322953

16. methanol NAD+ oxidoreductase (fwd)
   NAD + Methanol => H+ + NADH + Formaldehyde  (cytosol)
   Genes: GRMZM2G025882

17. methanol NAD+ oxidoreductase (rev)
   H+ + NADH + Formaldehyde => NAD + Methanol  (cytosol)
   Genes: GRMZM2G025882

18. methanol NAD+ oxidoreductase (fwd)
   NAD + Methanol => H+ + NADH + Formaldehyde  (d)
   Genes: GRMZM2G025882

19. methanol NAD+ oxidoreductase (rev)
   H+ + NADH + Formaldehyde => NAD + Methanol  (d)
   Genes: GRMZM2G025882

20. Methanol oxygen oxidereductase (fwd)
   Oxygen + Methanol => Hydrogen Peroxide + Formaldehyde  (compartment x)

21. Methanol oxygen oxidereductase (rev)
   Hydrogen Peroxide + Formaldehyde => Oxygen + Methanol  (compartment x)

22. D-fructose-1,6-bisphosphate D-glyceraldehyde-3-phosphate-lyase (glycerone-phosphate-forming) (fwd)
   D-Fructose 1,6-Bisphosphate => Dihydroxy-Acetone-Phosphate + D-Glyceraldehyde 3-Phosphate  (compartment p)
   Genes: GRMZM2G089365 or GRMZM2G046284 or GRMZM2G057823 or GRMZM2G066024 or GRMZM2G097638 or GRMZM2G097636 or GRMZM5G844329 or GRMZM2G353125 or IDP1438 or GRMZM2G345493 or GRMZM2G069195 or GRMZM2G431708 or GRMZM2G074454 or GRMZM2G088114 or GRMZM2G407406 or GRMZM2G155253 or ald1

23. D-fructose-1,6-bisphosphate D-glyceraldehyde-3-phosphate-lyase (glycerone-phosphate-forming) (rev)
   Dihydroxy-Acetone-Phosphate + D-Glyceraldehyde 3-Phosphate => D-Fructose 1,6-Bisphosphate  (compartment p)
   Genes: GRMZM2G089365 or GRMZM2G046284 or GRMZM2G057823 or GRMZM2G066024 or GRMZM2G097638 or GRMZM2G097636 or GRMZM5G844329 or GRMZM2G353125 or IDP1438 or GRMZM2G345493 or GRMZM2G069195 or GRMZM2G431708 or GRMZM2G074454 or GRMZM2G088114 or GRMZM2G407406 or GRMZM2G155253 or ald1

24. 5,10-Methenyltetrahydromethanopterin 10-hydrolase (decyclizing) (fwd)
   5,10-Methenyltetrahydromethanopterin + H2O => 5-Formyl-5,6,7,8-Tetrahydromethanopterin + H+  (cytosol)
   Genes: AC186493.4_FGP002 or AC207620.2_FGP007

25. 5,10-Methenyltetrahydromethanopterin 10-hydrolase (decyclizing) (rev)
   5-Formyl-5,6,7,8-Tetrahydromethanopterin + H+ => 5,10-Methenyltetrahydromethanopterin + H2O  (cytosol)
   Genes: AC186493.4_FGP002 or AC207620.2_FGP007

26. 5,10-Methenyltetrahydromethanopterin 10-hydrolase (decyclizing) (fwd)
   5,10-Methenyltetrahydromethanopterin + H2O => 5-Formyl-5,6,7,8-Tetrahydromethanopterin + H+  (d)
   Genes: AC186493.4_FGP002 or AC207620.2_FGP007

27. 5,10-Methenyltetrahydromethanopterin 10-hydrolase (decyclizing) (rev)
   5-Formyl-5,6,7,8-Tetrahydromethanopterin + H+ => 5,10-Methenyltetrahydromethanopterin + H2O  (d)
   Genes: AC186493.4_FGP002 or AC207620.2_FGP007

28. (2R)-O-phospho-3-sulfolactate sulfo-lyase (fwd)
   (2R)-O-Phospho-3-Sulfolactate => Sulfite + Phospho-Enol-Pyruvate  (cytosol)
   Genes: GRMZM2G043147

29. (2R)-O-phospho-3-sulfolactate sulfo-lyase (rev)
   Sulfite + Phospho-Enol-Pyruvate => (2R)-O-Phospho-3-Sulfolactate  (cytosol)
   Genes: GRMZM2G043147

30. (2R)-O-phospho-3-sulfolactate sulfo-lyase (fwd)
   (2R)-O-Phospho-3-Sulfolactate => Sulfite + Phospho-Enol-Pyruvate  (d)
   Genes: GRMZM2G043147

31. (2R)-O-phospho-3-sulfolactate sulfo-lyase (rev)
   Sulfite + Phospho-Enol-Pyruvate => (2R)-O-Phospho-3-Sulfolactate  (d)
   Genes: GRMZM2G043147

Genes: GRMZM2G025882, GRMZM2G127717, GRMZM2G322953, GRMZM2G085078, GRMZM2G089365, GRMZM2G046284, GRMZM2G057823, GRMZM2G066024, GRMZM2G097638, GRMZM2G097636, GRMZM5G844329, GRMZM2G353125, IDP1438, GRMZM2G345493, GRMZM2G069195, GRMZM2G431708, GRMZM2G074454, GRMZM2G088114, GRMZM2G407406, GRMZM2G155253, ald1, AC186493.4_FGP002, AC207620.2_FGP007, GRMZM2G043147

Subsystem: Methane metabolism